Pentose phosphate pathway in Thermovirga lienii (strain ATCC BAA-1197 / DSM 17291 / Cas60314)
Subsystem of Path2Models BMID000000141009, a genome-scale metabolic model of Thermovirga lienii (strain ATCC BAA-1197 / DSM 17291 / Cas60314). It holds 17 reactions and 35 genes.
The model assigns no subsystems; reactions are grouped by the KEGG pathway of their KEGG reaction, so a group may be only a fragment of its pathway. Arrows are two-way because the pipeline did not curate directions.

reaction | equation | compartment | EC | gene rule | PMID
MNXR39694_i: ATP:D-fructose-6-phosphate 1-phosphotransferase | H(+) + D-fructofuranose 1,6-bisphosphate(4-) + ADP <=> ATP + beta-D-fructofuranose 6-phosphate(2-) | intracellular | 2.7.1.11 | Tlie_0575 or Tlie_1077 or MetaCyc_GH7T_592_MONOMER | -
MNXR39683_i: D-Fructose-1,6-bisphosphate 1-phosphohydrolase | H2O + D-fructofuranose 1,6-bisphosphate(4-) <=> beta-D-fructofuranose 6-phosphate(2-) + phosphate | intracellular | 3.1.3.11 | Tlie_1077 or Tlie_0575 or MetaCyc_GH7T_1121_MONOMER | -
MNXR35757_i: alpha-D-Glucose 6-phosphate ketol-isomerase | beta-D-fructofuranose 6-phosphate(2-) <=> alpha-D-glucose 6-phosphate(2-) | intracellular | 5.3.1.9 | Tlie_1245 | -
MNXR6501_i: alpha-D-Glucose 6-phosphate ketol-isomerase | alpha-D-glucose 6-phosphate(2-) <=> beta-D-glucose 6-phosphate(2-) | intracellular | 5.1.3.15, 5.3.1.9 | Tlie_1245 | -
MNXR35646_i: D-Fructose 6-phosphate:D-glyceraldehyde-3-phosphate glycolaldehyde transferase | D-xylulose 5-phosphate(2-) + D-erythrose 4-phosphate(2-) <=> D-glyceraldehyde 3-phosphate + beta-D-fructofuranose 6-phosphate(2-) | intracellular | 2.2.1.1 | Tlie_1281 or Tlie_1372 or Tlie_1373 or Tlie_1477 or Tlie_1478 or MetaCyc_GH7T_1334_MONOMER or MetaCyc_GH7T_1426_MONOMER or MetaCyc_GH7T_1427_MONOMER or MetaCyc_GH7T_1534_MONOMER or MetaCyc_GH7T_1535_MONOMER | -
MNXR1794_i: 2-deoxy-D-ribose-5-phosphate acetaldehyde-lyase (D-glyceraldehyde-3-phosphate-forming) | D-glyceraldehyde 3-phosphate + acetaldehyde <=> 2-deoxy-D-ribofuranose 5-phosphate(2-) | intracellular | 4.1.2.4 | Tlie_0419 or MetaCyc_GH7T_422_MONOMER | -
MNXR4396_i: 2-deoxy-D-ribose 1-phosphate 1,5-phosphomutase | 2-deoxy-alpha-D-ribose 1-phosphate(2-) <=> 2-deoxy-D-ribofuranose 5-phosphate(2-) | intracellular | 5.4.2.7 | - | -
MNXR56324_i: Sedoheptulose-7-phosphate:D-glyceraldehyde-3-phosphate glycolaldehyde transferase | sedoheptulose 7-phosphate(2-) + D-glyceraldehyde 3-phosphate <=> D-xylulose 5-phosphate(2-) + D-ribose 5-phosphate | intracellular | 2.2.1.1 | Tlie_1281 or Tlie_1372 or Tlie_1373 or Tlie_1477 or Tlie_1478 or MetaCyc_GH7T_1334_MONOMER or MetaCyc_GH7T_1426_MONOMER or MetaCyc_GH7T_1427_MONOMER or MetaCyc_GH7T_1534_MONOMER or MetaCyc_GH7T_1535_MONOMER | -
MNXR55861_i: ATP:D-ribose-5-phosphate diphosphotransferase | H(+) + AMP + 5-phosphoribosyl diphosphate <=> ATP + D-ribose 5-phosphate | intracellular | 2.7.6.1 | Tlie_0768 or MetaCyc_GH7T_788_MONOMER | -
MNXR55894_i: D-ribose-5-phosphate aldose-ketose-isomerase | D-ribulose 5-phosphate(2-) <=> D-ribose 5-phosphate | intracellular | 5.3.1.20, 5.3.1.6 | Tlie_0387 or MetaCyc_GH7T_387_MONOMER | -
MNXR55844_i: D-Ribose 1,5-phosphomutase | alpha-D-ribose 1-phosphate(2-) <=> D-ribose 5-phosphate | intracellular | 5.4.2.2, 5.4.2.7 | Tlie_1572 | -
MNXR4653_i: D-Ribulose-5-phosphate 3-epimerase | D-xylulose 5-phosphate(2-) <=> D-ribulose 5-phosphate(2-) | intracellular | 5.1.3.1 | Tlie_0847 or MetaCyc_GH7T_870_MONOMER | -
MNXR35645_i: sedoheptulose-7-phosphate:D-glyceraldehyde-3-phosphate glyceronetransferase | D-erythrose 4-phosphate(2-) + beta-D-fructofuranose 6-phosphate(2-) <=> sedoheptulose 7-phosphate(2-) + D-glyceraldehyde 3-phosphate | intracellular | 2.2.1.2 | Tlie_0579 or MetaCyc_GH7T_596_MONOMER | -
MNXR6972_i: D-glyceraldehyde 3-phosphate:NADP+ oxidoreductase | H2O + NADP(+) + D-glyceraldehyde 3-phosphate <=> 2 H(+) + 3-phospho-D-glycerate + NADPH | intracellular | 1.2.1.9 | Tlie_0012 or Tlie_0489 or Tlie_1226 or Tlie_1446 or Tlie_1551 or Tlie_1780 or Tlie_1797 or Tlie_1914 | -
MNXR2184_i: D-fructose-1,6-bisphosphate D-glyceraldehyde-3-phosphate-lyase (glycerone-phosphate-forming) | D-fructofuranose 1,6-bisphosphate(4-) <=> D-glyceraldehyde 3-phosphate + glycerone phosphate | intracellular | 4.1.2.13 | MetaCyc_GH7T_1436_MONOMER | -
MNXR39702_i: ADP:D-fructose-6-phosphate 1-phosphotransferase | H(+) + AMP + D-fructofuranose 1,6-bisphosphate(4-) <=> ADP + beta-D-fructofuranose 6-phosphate(2-) | intracellular | 2.7.1.146 | Tlie_0575 or Tlie_1077 | -
MNXR18225_i: glyceraldehyde ferredoxin oxidoreductase | H(+) + reduced ferredoxin + D-glycerate <=> oxidized ferredoxin + H2O + D-glyceraldehyde | intracellular | 1.2.7.5 | Tlie_0012 or Tlie_0489 or Tlie_1226 or Tlie_1446 or Tlie_1551 or Tlie_1780 or Tlie_1797 or Tlie_1914 | -

Genes: Tlie_0575, Tlie_1077, MetaCyc_GH7T_592_MONOMER, MetaCyc_GH7T_1121_MONOMER, Tlie_1245, Tlie_0419, MetaCyc_GH7T_422_MONOMER, Tlie_0768, MetaCyc_GH7T_788_MONOMER, Tlie_1281, Tlie_1372, Tlie_1373, Tlie_1477, Tlie_1478, MetaCyc_GH7T_1334_MONOMER, MetaCyc_GH7T_1426_MONOMER, MetaCyc_GH7T_1427_MONOMER, MetaCyc_GH7T_1534_MONOMER, MetaCyc_GH7T_1535_MONOMER, Tlie_0387, MetaCyc_GH7T_387_MONOMER, Tlie_0847, MetaCyc_GH7T_870_MONOMER, Tlie_0579, MetaCyc_GH7T_596_MONOMER, Tlie_1572, Tlie_0012, Tlie_0489, Tlie_1226, Tlie_1446, Tlie_1551, Tlie_1780, Tlie_1797, Tlie_1914, MetaCyc_GH7T_1436_MONOMER